One subsystem of AGORA2 Streptococcus mutans TCI 196, a genome-scale metabolic model of Streptococcus mutans TCI 196, version 2.01: 129 reactions and 39 genes.

reaction | equation | compartment | EC | gene rule | PMID
14-methyl-hexa-decanoyl-ACP[acyl-carrier-protein] transferase | 14-methyl-hexa-decanoyl-ACP + CoA <-> acyl carrier protein + fa12coa,Anteiso-C17:0 CoA Anteisoheptadecanoyl-CoA | cytosol | 2.3.1.180 | K9M_RS0105970 or K9M_RS0106010 or K9M_RS0107770 or WP_019313707.1 | -
2-methylbutanoyl-CoA[acyl-carrier-protein] transferase | 2-methylbutanoyl-CoA(4-) + acyl carrier protein <-> 2-methylbutanoyl-ACP,2-methylbutyryl-ACP + CoA | cytosol | 2.3.1.180 | K9M_RS0106010 or K9M_RS0107770 or K9M_RS0105970 or WP_019313707.1 | -
12-methyl-tetra-decanoyl-ACP[acyl-carrier-protein] transferase | 12-methyl-tetra-decanoyl-ACP + CoA <-> acyl carrier protein + fa4coa,Anteiso-C15:0 CoA Anteisopentadecanoyl-CoA | cytosol | 2.3.1.180 | K9M_RS0106010 or K9M_RS0107770 or K9M_RS0105970 or WP_019313707.1 | -
2-methylpropionyl-CoA[acyl-carrier-protein] transferase | acyl carrier protein + isobutyryl-CoA(4-) <-> 2-methylpropionyl-ACP,isobutyryl-ACP + CoA | cytosol | 2.3.1.180 | K9M_RS0105970 or K9M_RS0107770 or K9M_RS0106010 or WP_019313707.1 | -
14-methyl-pentadecanoyl-ACP[acyl-carrier-protein] transferase | 14-methyl-pentadecanoyl-ACP + CoA <-> acyl carrier protein + fa6coa,Iso-C16:0 CoA Isohexadecanoyl-CoA | cytosol | 2.3.1.180 | WP_019313707.1 or K9M_RS0105970 or K9M_RS0106010 or K9M_RS0107770 | -
15-methyl-hexa-decanoyl-ACP[acyl-carrier-protein] transferase | 15-methyl-hexa-decanoyl-ACP + CoA <-> acyl carrier protein + fa11coa, Iso-C17:0 CoA Isoheptadecanoyl-CoA | cytosol | 2.3.1.180 | K9M_RS0105970 or K9M_RS0107770 or K9M_RS0106010 or WP_019313707.1 | -
13-methyl-tetra-decanoyl-ACP[acyl-carrier-protein] transferase | 13-methyl-tetra-decanoyl-ACP + CoA <-> acyl carrier protein + fa3coa,Iso-C15:0 CoA Isopentadecanoyl-CoA | cytosol | 2.3.1.180 | K9M_RS0106010 or K9M_RS0107770 or K9M_RS0105970 or WP_019313707.1 | -
12-methyl-tridecanoyl-ACP[acyl-carrier-protein] transferase | 12-methyl-tridecanoyl-ACP + CoA <-> acyl carrier protein + fa1coa,Iso-C14:0 CoA Isotetradecanoyl-CoA | cytosol | 2.3.1.180 | WP_019313707.1 or K9M_RS0106010 or K9M_RS0107770 or K9M_RS0105970 | -
3-methylbutanoyl-CoA[acyl-carrier-protein] transferase | acyl carrier protein + Isovaleryl-CoA <-> 3-methylbutanoyl-ACP,isovaleryl-ACP + CoA | cytosol | 2.3.1.180 | K9M_RS0105970 or K9M_RS0106010 or K9M_RS0107770 or WP_019313707.1 | -
hexadecanoyl-ACP[acyl-carrier-protein] transferase | CoA + Palmitoyl-ACP (n-C16:0ACP) <-> acyl carrier protein + Palmitoyl-CoA (n-C16:0CoA) | cytosol | 2.3.1.180 | WP_019313707.1 or K9M_RS0105970 or K9M_RS0107770 or K9M_RS0106010 | -
stearyl-ACP[acyl-carrier-protein] transferase | CoA + Octadecanoyl-ACP (n-C18:0ACP) <-> acyl carrier protein + Stearoyl-CoA (n-C18:0CoA) | cytosol | 2.3.1.180 | WP_019313707.1 or K9M_RS0107770 or K9M_RS0106010 or K9M_RS0105970 | -
tetradecanoyl-ACP[acyl-carrier-protein] transferase | CoA + Myristoyl-ACP (n-C14:0ACP) <-> acyl carrier protein + Tetradecanoyl-CoA (n-C14:0CoA) | cytosol | 2.3.1.180 | K9M_RS0107770 or K9M_RS0106010 or K9M_RS0105970 or WP_019313707.1 | -
myristoyl-1-acylglycerol-3-phosphate O-acyltransferase | 1-tetradecanoyl-sn-glycerol 3-phosphate + Tetradecanoyl-CoA (n-C14:0CoA) -> CoA + 1,2-ditetradecanoyl-sn-glycerol 3-phosphate | cytosol | 2.3.1.51 | WP_002265384.1 or K9M_RS0102745 | -
CDP-diacylglycerol synthetase (n-C14:0) | CTP + H+ + 1,2-ditetradecanoyl-sn-glycerol 3-phosphate -> CDP-1,2-ditetradecanoylglycerol + Diphosphate | cytosol | 2.7.7.41 | K9M_RS0107895 or I6L88_RS00795 [WP_002263519.1] | -
Phosphatidylglycerol synthase (n-C14:0) | CDP-1,2-ditetradecanoylglycerol + Glycerol 3-phosphate -> CMP + H+ + Phosphatidylglycerophosphate (ditetradecanoyl, n-C14:0) | cytosol | 2.7.8.5 | K9M_RS0109525 or pgsA [WP_002267084.1] | -
phosphatidylglycerol phosphate phosphatase (n-C14:0) | H2O + Phosphatidylglycerophosphate (ditetradecanoyl, n-C14:0) -> Phosphatidylglycerol (ditetradecanoyl, n-C14:0) + phosphate | cytosol | 3.1.3.27 | K9M_RS0103970 | -
myristoyl-cardiolipin synthase | 2 Phosphatidylglycerol (ditetradecanoyl, n-C14:0) <-> cardiolipin (tetratetradecanoyl, n-C14:0) + Glycerol | cytosol | 2.7.8.- | K9M_RS0104395 | -
palmitoyl-cardiolipin synthase | 2 Phosphatidylglycerol (dihexadecanoyl, n-C16:0) <-> cardiolipin (tetrahexadecanoyl, n-C16:0) + Glycerol | cytosol | 2.7.8.- | K9M_RS0104395 | -
stearoyl-cardiolipin synthase | 2 Phosphatidylglycerol (dioctadecanoyl, n-C18:0) <-> cardiolipin (tetraoctadecanoyl, n-C18:0) + Glycerol | cytosol | 2.7.8.- | K9M_RS0104395 | -
anteisopentadecanoyl-cardiolipin synthase | 2 Phosphatidylglycerol (12-methyl-tetradecanoyl, anteiso-C15) <-> cardiolipin (12-methyl-tetradecanoyl, anteiso-C15) + Glycerol | cytosol | 2.7.8.- | K9M_RS0104395 | -
anteisoheptadecanoyl-cardiolipin synthase | 2 Phosphatidylglycerol (14-methyl-hexadecanoyl, anteiso-C17) <-> cardiolipin (14-methyl-hexadecanoyl, anteiso-C17) + Glycerol | cytosol | 2.7.8.- | K9M_RS0104395 | -
isotetradecanoyl-cardiolipin synthase | 2 Phosphatidylglycerol (12-methyltridecanoyl, iso-C14) <-> cardiolipin (12-methyl-tridecanoyl, iso-C14) + Glycerol | cytosol | 2.7.8.- | K9M_RS0104395 | -
isopentadecanoyl-cardiolipin synthase | 2 Phosphatidylglycerol (13-methyltetradecanoyl, iso-C15) <-> cardiolipin (13-methyl-tetradecanoyl, iso-C15) + Glycerol | cytosol | 2.7.8.- | K9M_RS0104395 | -
isohexadecanoyl-cardiolipin synthase | 2 Phosphatidylglycerol (14-methylpentadecanoyl, iso-C16) <-> cardiolipin (14-methyl-pentadecanoyl, iso-C16) + Glycerol | cytosol | 2.7.8.- | K9M_RS0104395 | -
isoheptadecanoyl-cardiolipin synthase | 2 Phosphatidylglycerol (15-methyl-hexadecanoyl, iso-C17) <-> cardiolipin (15-methyl-hexadecanoyl, iso-C17) + Glycerol | cytosol | 2.7.8.- | K9M_RS0104395 | -
Glycerol dehydrogenase | Glycerol + NAD+ -> glycerone + H+ + NADH | cytosol | 1.1.1.6 | (K9M_RS0102150 or WP_032506487.1 or K9M_RS0105855 or I6L88_RS03000 [WP_002263718.1]) or (K9M_RS0102150 or WP_032506487.1 or K9M_RS0105855 or I6L88_RS03000 [WP_002263718.1]) | -
stearoyl-1-acylglycerol-3-phosphate O-acyltransferase | 1-octadecanoyl-sn-glycerol 3-phosphate + Stearoyl-CoA (n-C18:0CoA) -> CoA + 1,2-dioctadecanoyl-sn-glycerol 3-phosphate | cytosol | 2.3.1.51 | K9M_RS0102745 or WP_002265384.1 | -
CDP-diacylglycerol synthetase (n-C18:0) | CTP + H+ + 1,2-dioctadecanoyl-sn-glycerol 3-phosphate -> CDP-1,2-dioctadecanoylglycerol + Diphosphate | cytosol | 2.7.7.41 | K9M_RS0107895 or I6L88_RS00795 [WP_002263519.1] | -
Phosphatidylglycerol synthase (n-C18:0) | CDP-1,2-dioctadecanoylglycerol + Glycerol 3-phosphate -> CMP + H+ + Phosphatidylglycerophosphate (dioctadecanoyl, n-C18:0) | cytosol | 2.7.8.5 | K9M_RS0109525 or pgsA [WP_002267084.1] | -
phosphatidylglycerol phosphate phosphatase (n-C18:0) | H2O + Phosphatidylglycerophosphate (dioctadecanoyl, n-C18:0) -> Phosphatidylglycerol (dioctadecanoyl, n-C18:0) + phosphate | cytosol | 3.1.3.27 | K9M_RS0103970 | -
Phosphatidylserine syntase (n-C18:0) | CDP-1,2-dioctadecanoylglycerol + L-serine -> CMP + H+ + phosphatidylserine (dioctadecanoyl, n-C18:0) | cytosol | 2.7.8.8 | - | -
Phosphatidylserine decarboxylase (n-C18:0) | H+ + phosphatidylserine (dioctadecanoyl, n-C18:0) -> CO2 + phosphatidylethanolamine (dioctadecanoyl, n-C18:0) | cytosol | 4.1.1.65 | - | -
Phosphatidate phosphatase (n-C18:0) | H2O + 1,2-dioctadecanoyl-sn-glycerol 3-phosphate -> 1,2-Diacyl-sn-glycerol (dioctadecanoyl, n-C18:0) + phosphate | cytosol | 3.1.3.4 | - | -
diacylglycerol kinase (n-C18:0) | 1,2-Diacyl-sn-glycerol (dioctadecanoyl, n-C18:0) + ATP -> ADP + H+ + 1,2-dioctadecanoyl-sn-glycerol 3-phosphate | cytosol | 2.7.1.107 | K9M_RS0107190 or I6L88_RS02015 [WP_002262954.1] | -
palmitoyl-1-acylglycerol-3-phosphate O-acyltransferase | 1-hexadecanoyl-sn-glycerol 3-phosphate + Palmitoyl-CoA (n-C16:0CoA) -> CoA + 1,2-dihexadecanoyl-sn-glycerol 3-phosphate | cytosol | 2.3.1.51 | WP_002265384.1 or K9M_RS0102745 | -
CDP-diacylglycerol synthetase (n-C16:0) | CTP + H+ + 1,2-dihexadecanoyl-sn-glycerol 3-phosphate -> CDP-1,2-dihexadecanoylglycerol + Diphosphate | cytosol | 2.7.7.41 | K9M_RS0107895 or I6L88_RS00795 [WP_002263519.1] | -
Phosphatidylglycerol synthase (n-C16:0) | CDP-1,2-dihexadecanoylglycerol + Glycerol 3-phosphate -> CMP + H+ + Phosphatidylglycerophosphate (dihexadecanoyl, n-C16:0) | cytosol | 2.7.8.5 | K9M_RS0109525 or pgsA [WP_002267084.1] | -
phosphatidylglycerol phosphate phosphatase (n-C16:0) | H2O + Phosphatidylglycerophosphate (dihexadecanoyl, n-C16:0) -> Phosphatidylglycerol (dihexadecanoyl, n-C16:0) + phosphate | cytosol | 3.1.3.27 | K9M_RS0103970 | -
isotetradecanoyl-1-acylglycerol-3-phosphate O-acyltransferase | 1-isotetradecanoyl-sn-glycerol 3-phosphate (12-methyl-tridecanoyl, iso-C14) + fa1coa,Iso-C14:0 CoA Isotetradecanoyl-CoA -> CoA + H+ + 1,2-diisotetradecanoyl-sn-glycerol 3-phosphate (12-methyl-tridecanoyl, iso-C14) | cytosol | 2.3.1.51 | K9M_RS0102745 or WP_002265384.1 | -
isotetradecanoyl-phosphatidate cytidylyltransferase | CTP + H+ + 1,2-diisotetradecanoyl-sn-glycerol 3-phosphate (12-methyl-tridecanoyl, iso-C14) -> CDP-1,2-diisotetradecanoylglycerol (12-methyl-tridecanoyl, iso-C14) + Diphosphate | cytosol | 2.7.7.41 | K9M_RS0107895 or I6L88_RS00795 [WP_002263519.1] | -
isotetradecanoyl-CDPdiacylglycerolsn-glycerol-3-phosphate 3-phosphatidyltransferase | CDP-1,2-diisotetradecanoylglycerol (12-methyl-tridecanoyl, iso-C14) + Glycerol 3-phosphate -> CMP + H+ + Phosphatidylglycerophosphate (12-methyltridecanoyl, iso-C14) | cytosol | 2.7.8.5 | pgsA [WP_002267084.1] or K9M_RS0109525 | -
isotetradecanoyl-Phosphatidylglycerophosphate phosphohydrolase | H2O + Phosphatidylglycerophosphate (12-methyltridecanoyl, iso-C14) -> Phosphatidylglycerol (12-methyltridecanoyl, iso-C14) + phosphate | cytosol | 3.1.3.27 | K9M_RS0103970 | -
isotetradecanoyl-glycerol-3-phosphate O-acyltransferase | Glycerol 3-phosphate + H+ + fa1coa,Iso-C14:0 CoA Isotetradecanoyl-CoA -> 1-isotetradecanoyl-sn-glycerol 3-phosphate (12-methyl-tridecanoyl, iso-C14) + CoA | cytosol | 2.3.1.15 | WP_002263268.1 or (K9M_RS0100150 and K9M_RS0105390) | -
isopentadecanoyl-1-acylglycerol-3-phosphate O-acyltransferase | 1-isopentadecanoyl-sn-glycerol 3-phosphate (13-methyl-tetradecanoyl, iso-C15) + fa3coa,Iso-C15:0 CoA Isopentadecanoyl-CoA -> CoA + H+ + 1,2-diisopentadecanoyl-sn-glycerol 3-phosphate (13-methyl-tetradecanoyl, iso-C15) | cytosol | 2.3.1.51 | K9M_RS0102745 or WP_002265384.1 | -
isopentadecanoyl-phosphatidate cytidylyltransferase | CTP + H+ + 1,2-diisopentadecanoyl-sn-glycerol 3-phosphate (13-methyl-tetradecanoyl, iso-C15) -> CDP-1,2-diisopentadecanoylglycerol (13-methyl-tetradecanoyl, iso-C15) + Diphosphate | cytosol | 2.7.7.41 | K9M_RS0107895 or I6L88_RS00795 [WP_002263519.1] | -
isopentadecanoyl-CDPdiacylglycerolsn-glycerol-3-phosphate 3-phosphatidyltransferase | CDP-1,2-diisopentadecanoylglycerol (13-methyl-tetradecanoyl, iso-C15) + Glycerol 3-phosphate -> CMP + H+ + Phosphatidylglycerophosphate (13-methyltetradecanoyl, iso-C15) | cytosol | 2.7.8.5 | pgsA [WP_002267084.1] or K9M_RS0109525 | -
isopentadecanoyl-Phosphatidylglycerophosphate phosphohydrolase | H2O + Phosphatidylglycerophosphate (13-methyltetradecanoyl, iso-C15) -> Phosphatidylglycerol (13-methyltetradecanoyl, iso-C15) + phosphate | cytosol | 3.1.3.27 | K9M_RS0103970 | -
isopentadecanoyl-glycerol-3-phosphate O-acyltransferase | Glycerol 3-phosphate + H+ + fa3coa,Iso-C15:0 CoA Isopentadecanoyl-CoA -> 1-isopentadecanoyl-sn-glycerol 3-phosphate (13-methyl-tetradecanoyl, iso-C15) + CoA | cytosol | 2.3.1.15 | WP_002263268.1 or (K9M_RS0105390 and K9M_RS0100150) | -
isoheptadecanoyl-1-acylglycerol-3-phosphate O-acyltransferase | 1-isoheptadecanoyl-sn-glycerol 3-phosphate (15-methyl-hexadecanoyl, iso-C17) + fa11coa, Iso-C17:0 CoA Isoheptadecanoyl-CoA -> CoA + 1,2-diisoheptadecanoyl-sn-glycerol 3-phosphate (15-methyl-hexadecanoyl, iso-C17) | cytosol | 2.3.1.51 | WP_002265384.1 or K9M_RS0102745 | -
isoheptadecanoyl-phosphatidate cytidylyltransferase | CTP + H+ + 1,2-diisoheptadecanoyl-sn-glycerol 3-phosphate (15-methyl-hexadecanoyl, iso-C17) -> CDP-1,2-diisoheptadecanoylglycerol (15-methyl-hexadecanoyl, iso-C17) + Diphosphate | cytosol | 2.7.7.41 | I6L88_RS00795 [WP_002263519.1] or K9M_RS0107895 | -
isoheptadecanoyl-CDPdiacylglycerolsn-glycerol-3-phosphate 3-phosphatidyltransferase | CDP-1,2-diisoheptadecanoylglycerol (15-methyl-hexadecanoyl, iso-C17) + Glycerol 3-phosphate -> CMP + H+ + Phosphatidylglycerophosphate (15-methyl-hexadecanoyl, iso-C17) | cytosol | 2.7.8.5 | K9M_RS0109525 or pgsA [WP_002267084.1] | -
isoheptadecanoyl-Phosphatidylglycerophosphate phosphohydrolase | H2O + Phosphatidylglycerophosphate (15-methyl-hexadecanoyl, iso-C17) -> Phosphatidylglycerol (15-methyl-hexadecanoyl, iso-C17) + phosphate | cytosol | 3.1.3.27 | K9M_RS0103970 | -
isoheptadecanoyl-CDPdiacylglycerol-serine O-phosphatidyltransferase | CDP-1,2-diisoheptadecanoylglycerol (15-methyl-hexadecanoyl, iso-C17) + L-serine -> CMP + H+ + Phosphatidylserine (15-methyl-hexadecanoyl, iso-C17) | cytosol | 2.7.8.8 | - | -
isoheptadecanoyl-phosphatidylserine decarboxylase | H+ + Phosphatidylserine (15-methyl-hexadecanoyl, iso-C17) -> CO2 + Phosphatidylethanolamine (15-methyl-hexadecanoyl, iso-C17) | cytosol | 4.1.1.65 | - | -
isoheptadecanoyl-phosphatidic acid phosphatase | H2O + 1,2-diisoheptadecanoyl-sn-glycerol 3-phosphate (15-methyl-hexadecanoyl, iso-C17) -> 1,2-Diisoheptadecanoyl-sn-glycerol + phosphate | cytosol | 3.1.3.4 | - | -
isoheptadecanoyl-Diacylglycerol kinase | 1,2-Diisoheptadecanoyl-sn-glycerol + ATP -> ADP + H+ + 1,2-diisoheptadecanoyl-sn-glycerol 3-phosphate (15-methyl-hexadecanoyl, iso-C17) | cytosol | 2.7.1.107 | K9M_RS0107190 or I6L88_RS02015 [WP_002262954.1] | -
isoheptadecanoyl-glycerol-3-phosphate O-acyltransferase | Glycerol 3-phosphate + fa11coa, Iso-C17:0 CoA Isoheptadecanoyl-CoA -> 1-isoheptadecanoyl-sn-glycerol 3-phosphate (15-methyl-hexadecanoyl, iso-C17) + CoA | cytosol | 2.3.1.15 | WP_002263268.1 or (K9M_RS0105390 and K9M_RS0100150) | -
isohexadecanoyl-1-acylglycerol-3-phosphate O-acyltransferase | 1-isohexadecanoyl-sn-glycerol 3-phosphate (14-methyl-pentadecanoyl, iso-C16) + fa6coa,Iso-C16:0 CoA Isohexadecanoyl-CoA -> CoA + H+ + 1,2-diisohexadecanoyl-sn-glycerol 3-phosphate (14-methyl-pentadecanoyl, iso-C16) | cytosol | 2.3.1.51 | K9M_RS0102745 or WP_002265384.1 | -
isohexadecanoyl-phosphatidate cytidylyltransferase | CTP + H+ + 1,2-diisohexadecanoyl-sn-glycerol 3-phosphate (14-methyl-pentadecanoyl, iso-C16) -> CDP-1,2-diisohexadecanoylglycerol (14-methyl-pentadecanoyl, iso-C16) + Diphosphate | cytosol | 2.7.7.41 | K9M_RS0107895 or I6L88_RS00795 [WP_002263519.1] | -
isohexadecanoyl-CDPdiacylglycerolsn-glycerol-3-phosphate 3-phosphatidyltransferase | CDP-1,2-diisohexadecanoylglycerol (14-methyl-pentadecanoyl, iso-C16) + Glycerol 3-phosphate -> CMP + H+ + Phosphatidylglycerophosphate (14-methylpentadecanoyl, iso-C16) | cytosol | 2.7.8.5 | pgsA [WP_002267084.1] or K9M_RS0109525 | -
isohexadecanoyl-Phosphatidylglycerophosphate phosphohydrolase | H2O + Phosphatidylglycerophosphate (14-methylpentadecanoyl, iso-C16) -> Phosphatidylglycerol (14-methylpentadecanoyl, iso-C16) + phosphate | cytosol | 3.1.3.27 | K9M_RS0103970 | -
isohexadecanoyl-glycerol-3-phosphate O-acyltransferase | Glycerol 3-phosphate + H+ + fa6coa,Iso-C16:0 CoA Isohexadecanoyl-CoA -> 1-isohexadecanoyl-sn-glycerol 3-phosphate (14-methyl-pentadecanoyl, iso-C16) + CoA | cytosol | 2.3.1.15 | WP_002263268.1 or (K9M_RS0100150 and K9M_RS0105390) | -
anteisopentadecanoyl-1-acylglycerol-3-phosphate O-acyltransferase | 1-anteisopentadecanoyl-sn-glycerol 3-phosphate (12-methyl-tetradecanoyl, anteiso-C15) + fa4coa,Anteiso-C15:0 CoA Anteisopentadecanoyl-CoA -> CoA + H+ + 1,2-dianteisopentadecanoyl-sn-glycerol 3-phosphate (12-methyl-tetradecanoyl, anteiso-C15) | cytosol | 2.3.1.51 | WP_002265384.1 or K9M_RS0102745 | -
anteisopentadecanoyl-phosphatidate cytidylyltransferase | CTP + H+ + 1,2-dianteisopentadecanoyl-sn-glycerol 3-phosphate (12-methyl-tetradecanoyl, anteiso-C15) -> CDP-1,2-dianteisopentadecanoylglycerol (12-methyl-tetradecanoyl, anteiso-C15) + Diphosphate | cytosol | 2.7.7.41 | K9M_RS0107895 or I6L88_RS00795 [WP_002263519.1] | -
anteisopentadecanoyl-CDPdiacylglycerolsn-glycerol-3-phosphate 3-phosphatidyltransferase | CDP-1,2-dianteisopentadecanoylglycerol (12-methyl-tetradecanoyl, anteiso-C15) + Glycerol 3-phosphate -> CMP + H+ + Phosphatidylglycerophosphate (12-methyl-tetradecanoyl, anteiso-C15) | cytosol | 2.7.8.5 | pgsA [WP_002267084.1] or K9M_RS0109525 | -
anteisopentadecanoyl-Phosphatidylglycerophosphate phosphohydrolase | H2O + Phosphatidylglycerophosphate (12-methyl-tetradecanoyl, anteiso-C15) -> Phosphatidylglycerol (12-methyl-tetradecanoyl, anteiso-C15) + phosphate | cytosol | 3.1.3.27 | K9M_RS0103970 | -
anteisopentadecanoyl-glycerol-3-phosphate O-acyltransferase | fa4coa,Anteiso-C15:0 CoA Anteisopentadecanoyl-CoA + Glycerol 3-phosphate + H+ -> 1-anteisopentadecanoyl-sn-glycerol 3-phosphate (12-methyl-tetradecanoyl, anteiso-C15) + CoA | cytosol | 2.3.1.15 | WP_002263268.1 or (K9M_RS0100150 and K9M_RS0105390) | -
anteisoheptadecanoyl-1-acylglycerol-3-phosphate O-acyltransferase | 1-anteisoheptadecanoyl-sn-glycerol 3-phosphate (14-methyl-hexadecanoyl, anteiso-C17) + fa12coa,Anteiso-C17:0 CoA Anteisoheptadecanoyl-CoA -> CoA + 1,2-dianteisoheptadecanoyl-sn-glycerol 3-phosphate (14-methyl-hexadecanoyl, anteiso-C17) | cytosol | 2.3.1.51 | WP_002265384.1 or K9M_RS0102745 | -
anteisoheptadecanoyl-phosphatidate cytidylyltransferase | CTP + H+ + 1,2-dianteisoheptadecanoyl-sn-glycerol 3-phosphate (14-methyl-hexadecanoyl, anteiso-C17) -> CDP-1,2-dianteisoheptadecanoylglycerol (14-methyl-hexadecanoyl, anteiso-C17) + Diphosphate | cytosol | 2.7.7.41 | K9M_RS0107895 or I6L88_RS00795 [WP_002263519.1] | -
anteisoheptadecanoyl-CDPdiacylglycerolsn-glycerol-3-phosphate 3-phosphatidyltransferase | CDP-1,2-dianteisoheptadecanoylglycerol (14-methyl-hexadecanoyl, anteiso-C17) + Glycerol 3-phosphate -> CMP + H+ + Phosphatidylglycerophosphate (14-methyl-hexadecanoyl, anteiso-C17) | cytosol | 2.7.8.5 | K9M_RS0109525 or pgsA [WP_002267084.1] | -
anteisoheptadecanoyl-Phosphatidylglycerophosphate phosphohydrolase | H2O + Phosphatidylglycerophosphate (14-methyl-hexadecanoyl, anteiso-C17) -> Phosphatidylglycerol (14-methyl-hexadecanoyl, anteiso-C17) + phosphate | cytosol | 3.1.3.27 | K9M_RS0103970 | -
anteisoheptadecanoyl-CDPdiacylglycerol-serine O-phosphatidyltransferase | CDP-1,2-dianteisoheptadecanoylglycerol (14-methyl-hexadecanoyl, anteiso-C17) + L-serine -> CMP + H+ + Phosphatidylserine (14-methyl-hexadecanoyl, anteiso-C17) | cytosol | 2.7.8.8 | - | -
anteisoheptadecanoyl-phosphatidylserine decarboxylase | H+ + Phosphatidylserine (14-methyl-hexadecanoyl, anteiso-C17) -> CO2 + Phosphatidylethanolamine (14-methyl-hexadecanoyl, anteiso-C17) | cytosol | 4.1.1.65 | - | -
anteisoheptadecanoyl-phosphatidic acid phosphatase | H2O + 1,2-dianteisoheptadecanoyl-sn-glycerol 3-phosphate (14-methyl-hexadecanoyl, anteiso-C17) -> 1,2-Dianteisoheptadecanoyl-sn-glycerol + phosphate | cytosol | 3.1.3.4 | - | -
anteisoheptadecanoyl-UDP-glucosyltransferase (monoglucosyl) | 1,2-Dianteisoheptadecanoyl-sn-glycerol + UDPglucose <-> H+ + Monoglucosyl-1,2 dianteisoheptadecanoylglycerol + UDP | cytosol | - | - | -
anteisoheptadecanoyl-UDP-glucosyltransferase (diglucosyl) | Monoglucosyl-1,2 dianteisoheptadecanoylglycerol + UDPglucose <-> Diglucosyl-1,2 dianteisoheptadecanoylglycerol + H+ + UDP | cytosol | - | - | -
anteisoheptadecanoyl-Diacylglycerol kinase | 1,2-Dianteisoheptadecanoyl-sn-glycerol + ATP -> ADP + H+ + 1,2-dianteisoheptadecanoyl-sn-glycerol 3-phosphate (14-methyl-hexadecanoyl, anteiso-C17) | cytosol | 2.7.1.107 | K9M_RS0107190 or I6L88_RS02015 [WP_002262954.1] | -
anteisoheptadecanoyl-glycerol-3-phosphate O-acyltransferase | fa12coa,Anteiso-C17:0 CoA Anteisoheptadecanoyl-CoA + Glycerol 3-phosphate -> 1-anteisoheptadecanoyl-sn-glycerol 3-phosphate (14-methyl-hexadecanoyl, anteiso-C17) + CoA | cytosol | 2.3.1.15 | WP_002263268.1 or (K9M_RS0100150 and K9M_RS0105390) | -
apolipoprotein N acyl transferase | Acetyl-CoA + H2O + 2,3,4,5-Tetrahydrodipicolinate <-> N Acetyl L 2 amino 6 oxopimelate + CoA | cytosol | 2.3.1.- | WP_002262903.1 or K9M_RS0101300 | -
diacylglycerol kinase (n-C12:0) | 1,2-Diacyl-sn-glycerol (didodecanoyl, n-C12:0) + ATP -> ADP + H+ + 1,2-didodecanoyl-sn-glycerol 3-phosphate | cytosol | 2.7.1.107 | K9M_RS0107190 or I6L88_RS02015 [WP_002262954.1] | -
CDP-diacylglycerol synthetase (n-C12:0) | CTP + H+ + 1,2-didodecanoyl-sn-glycerol 3-phosphate -> CDP-1,2-didodecanoylglycerol + Diphosphate | cytosol | 2.7.7.41 | K9M_RS0107895 or I6L88_RS00795 [WP_002263519.1] | -
Phosphatidylglycerol synthase (n-C12:0) | CDP-1,2-didodecanoylglycerol + Glycerol 3-phosphate -> CMP + H+ + Phosphatidylglycerophosphate (didodecanoyl, n-C12:0) | cytosol | 2.7.8.5 | pgsA [WP_002267084.1] or K9M_RS0109525 | -
phosphatidylglycerol phosphate phosphatase (n-C14:0) | H2O + Phosphatidylglycerophosphate (didodecanoyl, n-C12:0) -> Phosphatidylglycerol (didodecanoyl, n-C12:0) + phosphate | cytosol | 3.1.3.27 | K9M_RS0103970 | -
diacylglycerol kinase (n-C14:0) | 1,2-Diacyl-sn-glycerol (ditetradecanoyl, n-C14:0) + ATP -> ADP + H+ + 1,2-ditetradecanoyl-sn-glycerol 3-phosphate | cytosol | 2.7.1.107 | K9M_RS0107190 or I6L88_RS02015 [WP_002262954.1] | -
diacylglycerol kinase (n-C14:1) | 1,2-Diacyl-sn-glycerol (ditetradec-7-enoyl, n-C14:1) + ATP -> ADP + H+ + 1,2-ditetradec-7-enoyl-sn-glycerol 3-phosphate | cytosol | 2.7.1.107 | I6L88_RS02015 [WP_002262954.1] or K9M_RS0107190 | -
CDP-diacylglycerol synthetase (n-C14:1) | CTP + H+ + 1,2-ditetradec-7-enoyl-sn-glycerol 3-phosphate -> CDP-1,2-ditetradec-7-enoylglycerol + Diphosphate | cytosol | 2.7.7.41 | I6L88_RS00795 [WP_002263519.1] or K9M_RS0107895 | -
Phosphatidylglycerol synthase (n-C14:1) | CDP-1,2-ditetradec-7-enoylglycerol + Glycerol 3-phosphate -> CMP + H+ + Phosphatidylglycerophosphate (ditetradec-7-enoyl, n-C14:1) | cytosol | 2.7.8.5 | K9M_RS0109525 or pgsA [WP_002267084.1] | -
phosphatidylglycerol phosphate phosphatase (n-C14:1) | H2O + Phosphatidylglycerophosphate (ditetradec-7-enoyl, n-C14:1) -> Phosphatidylglycerol (ditetradec-7-enoyl, n-C14:1) + phosphate | cytosol | 3.1.3.27 | K9M_RS0103970 | -
diacylglycerol kinase (n-C16:0) | 1,2-Diacyl-sn-glycerol (dihexadecanoyl, n-C16:0) + ATP -> ADP + H+ + 1,2-dihexadecanoyl-sn-glycerol 3-phosphate | cytosol | 2.7.1.107 | K9M_RS0107190 or I6L88_RS02015 [WP_002262954.1] | -
diacylglycerol kinase (n-C16:1) | 1,2-Diacyl-sn-glycerol (dihexadec-9-enoyl, n-C16:1) + ATP -> ADP + H+ + 1,2-dihexadec-9-enoyl-sn-glycerol 3-phosphate | cytosol | 2.7.1.107 | K9M_RS0107190 or I6L88_RS02015 [WP_002262954.1] | -
CDP-diacylglycerol synthetase (n-C16:1) | CTP + H+ + 1,2-dihexadec-9-enoyl-sn-glycerol 3-phosphate -> CDP-1,2-dihexadec-9-enoylglycerol + Diphosphate | cytosol | 2.7.7.41 | K9M_RS0107895 or I6L88_RS00795 [WP_002263519.1] | -
Phosphatidylglycerol synthase (n-C16:1) | CDP-1,2-dihexadec-9-enoylglycerol + Glycerol 3-phosphate -> CMP + H+ + Phosphatidylglycerophosphate (dihexadec-9-enoyl, n-C16:1) | cytosol | 2.7.8.5 | pgsA [WP_002267084.1] or K9M_RS0109525 | -
phosphatidylglycerol phosphate phosphatase (n-C16:1) | H2O + Phosphatidylglycerophosphate (dihexadec-9-enoyl, n-C16:1) -> Phosphatidylglycerol (dihexadec-9-enoyl, n-C16:1) + phosphate | cytosol | 3.1.3.27 | K9M_RS0103970 | -
diacylglycerol kinase (n-C18:1) | 1,2-Diacyl-sn-glycerol (dioctadec-11-enoyl, n-C18:1) + ATP -> ADP + H+ + 1,2-dioctadec-11-enoyl-sn-glycerol 3-phosphate | cytosol | 2.7.1.107 | I6L88_RS02015 [WP_002262954.1] or K9M_RS0107190 | -
CDP-diacylglycerol synthetase (n-C18:1) | CTP + H+ + 1,2-dioctadec-11-enoyl-sn-glycerol 3-phosphate -> CDP-1,2-dioctadec-11-enoylglycerol + Diphosphate | cytosol | 2.7.7.41 | K9M_RS0107895 or I6L88_RS00795 [WP_002263519.1] | -
Phosphatidylglycerol synthase (n-C18:1) | CDP-1,2-dioctadec-11-enoylglycerol + Glycerol 3-phosphate -> CMP + H+ + Phosphatidylglycerophosphate (dioctadec-11-enoyl, n-C18:1) | cytosol | 2.7.8.5 | K9M_RS0109525 or pgsA [WP_002267084.1] | -
phosphatidylglycerol phosphate phosphatase (n-C18:1) | H2O + Phosphatidylglycerophosphate (dioctadec-11-enoyl, n-C18:1) -> Phosphatidylglycerol (dioctadec-11-enoyl, n-C18:1) + phosphate | cytosol | 3.1.3.27 | K9M_RS0103970 | -
Ethanolamine-Phosphate Cytidylyltransferase | (2-Aminoethyl)phosphonate + CTP + H+ -> CMP-2-aminoethylphosphonate + Diphosphate | cytosol | 2.7.7.14 | K9M_RS0107960 | -
Glycerophosphodiester Phosphodiesterase (Glycerophosphocholine) | sn-Glycero-3-phosphocholine + H2O -> Choline + Glycerol 3-phosphate + H+ | cytosol | 3.1.4.2, 3.1.4.46 | K9M_RS0103230 or K9M_RS0106110 or WP_019313568.1 | -
Choline dehydrogenase (NADP) | Choline + NADP+ <-> betaine aldehyde + H+ + NADPH | cytosol | - | K9M_RS0108280 or K9M_RS0100660 | -
Choline Kinase | ATP + Choline -> ADP + choline phosphate(1-) + H+ | cytosol | 2.7.1.32 | WP_002265109.1 or K9M_RS0100795 | -
glycerol-3-phosphate acyltransferase (C12:0) | Dodecanoyl-ACP (n-C12:0ACP) + Glycerol 3-phosphate -> 1-acyl-sn-glycerol 3-phosphate(2-) + acyl carrier protein | cytosol | 2.3.1.15 | WP_002263268.1 or (K9M_RS0100150 and K9M_RS0105390) | -
1-tetradecanoyl-sn-glycerol 3-phosphate O-acyltransferase (n-C12:0) | 1-acyl-sn-glycerol 3-phosphate(2-) + Dodecanoyl-ACP (n-C12:0ACP) -> acyl carrier protein + 1,2-didodecanoyl-sn-glycerol 3-phosphate | cytosol | 2.3.1.51 | K9M_RS0102745 or WP_002265384.1 | -
glycerol-3-phosphate acyltransferase (C14:0) | Glycerol 3-phosphate + Myristoyl-ACP (n-C14:0ACP) -> 1-tetradecanoyl-sn-glycerol 3-phosphate + acyl carrier protein | cytosol | 2.3.1.15 | WP_002263268.1 or (K9M_RS0105390 and K9M_RS0100150) | -
1-tetradecanoyl-sn-glycerol 3-phosphate O-acyltransferase (n-C14:0) | 1-tetradecanoyl-sn-glycerol 3-phosphate + Myristoyl-ACP (n-C14:0ACP) -> acyl carrier protein + 1,2-ditetradecanoyl-sn-glycerol 3-phosphate | cytosol | 2.3.1.51 | K9M_RS0102745 or WP_002265384.1 | -
glycerol-3-phosphate acyltransferase (C14:1) | Glycerol 3-phosphate + cis-tetradec-7-enoyl-[acyl-carrier protein] (n-C14:1) -> 1-tetradec-7-enoyl-sn-glycerol 3-phosphate + acyl carrier protein | cytosol | 2.3.1.15 | WP_002263268.1 or (K9M_RS0105390 and K9M_RS0100150) | -
1-tetradec-7-enoyl-sn-glycerol 3-phosphate O-acyltransferase (n-C14:1) | 1-tetradec-7-enoyl-sn-glycerol 3-phosphate + cis-tetradec-7-enoyl-[acyl-carrier protein] (n-C14:1) -> acyl carrier protein + 1,2-ditetradec-7-enoyl-sn-glycerol 3-phosphate | cytosol | 2.3.1.51 | K9M_RS0102745 or WP_002265384.1 | -
glycerol-3-phosphate acyltransferase (C16:0) | Glycerol 3-phosphate + Palmitoyl-ACP (n-C16:0ACP) -> 1-hexadecanoyl-sn-glycerol 3-phosphate + acyl carrier protein | cytosol | 2.3.1.15 | WP_002263268.1 or (K9M_RS0100150 and K9M_RS0105390) | -
1-hexadecanoyl-sn-glycerol 3-phosphate O-acyltransferase (n-C16:0) | 1-hexadecanoyl-sn-glycerol 3-phosphate + Palmitoyl-ACP (n-C16:0ACP) -> acyl carrier protein + 1,2-dihexadecanoyl-sn-glycerol 3-phosphate | cytosol | 2.3.1.51 | WP_002265384.1 or K9M_RS0102745 | -
glycerol-3-phosphate acyltransferase (C16:1) | Glycerol 3-phosphate + cis-hexadec-9-enoyl-[acyl-carrier protein] (n-C16:1) -> 1-hexadec-9-enoyl-sn-glycerol 3-phosphate + acyl carrier protein | cytosol | 2.3.1.15 | WP_002263268.1 or (K9M_RS0105390 and K9M_RS0100150) | -
1-hexadec-7-enoyl-sn-glycerol 3-phosphate O-acyltransferase (n-C16:1) | 1-hexadec-9-enoyl-sn-glycerol 3-phosphate + cis-hexadec-9-enoyl-[acyl-carrier protein] (n-C16:1) -> acyl carrier protein + 1,2-dihexadec-9-enoyl-sn-glycerol 3-phosphate | cytosol | 2.3.1.51 | K9M_RS0102745 or WP_002265384.1 | -
glycerol-3-phosphate acyltransferase (C18:0) | Glycerol 3-phosphate + Octadecanoyl-ACP (n-C18:0ACP) -> 1-octadecanoyl-sn-glycerol 3-phosphate + acyl carrier protein | cytosol | 2.3.1.15 | WP_002263268.1 or (K9M_RS0100150 and K9M_RS0105390) | -
1-octadecanoyl-sn-glycerol 3-phosphate O-acyltransferase (n-C18:0) | 1-octadecanoyl-sn-glycerol 3-phosphate + Octadecanoyl-ACP (n-C18:0ACP) -> acyl carrier protein + 1,2-dioctadecanoyl-sn-glycerol 3-phosphate | cytosol | 2.3.1.51 | K9M_RS0102745 or WP_002265384.1 | -
glycerol-3-phosphate acyltransferase (C18:1) | Glycerol 3-phosphate + cis-octadec-11-enoyl-[acyl-carrier protein] (n-C18:1) -> 1-octadec-11-enoyl-sn-glycerol 3-phosphate + acyl carrier protein | cytosol | 2.3.1.15 | WP_002263268.1 or (K9M_RS0105390 and K9M_RS0100150) | -
1-octadec-7-enoyl-sn-glycerol 3-phosphate O-acyltransferase (n-C18:1) | 1-octadec-11-enoyl-sn-glycerol 3-phosphate + cis-octadec-11-enoyl-[acyl-carrier protein] (n-C18:1) -> acyl carrier protein + 1,2-dioctadec-11-enoyl-sn-glycerol 3-phosphate | cytosol | 2.3.1.51 | K9M_RS0102745 or WP_002265384.1 | -
glycerol-3-phosphate cytidylyltransferase | CTP + Glycerol 3-phosphate + H+ -> CDPglycerol + Diphosphate | cytosol | 2.7.7.39 | - | -
Glycerol-3-Phosphate Dehydrogenase (NAD) | Glycerol 3-phosphate + NAD+ <-> Dihydroxyacetone phosphate + H+ + NADH | cytosol | 1.1.1.94 | K9M_RS0101325 or K9M_RS0101325 | -
Alkaline Phosphatase | Dihydroxyacetone phosphate + H2O -> glycerone + phosphate | cytosol | 3.1.3.1 | I6L88_RS05345 [WP_002267402.1] | -
Acyl-CoA:glycerone-phosphate O-acyltransferase | Acyl coenzyme A + Dihydroxyacetone phosphate <-> 1-acylglycerone 3-phosphate(2-) + CoA + H+ | cytosol | - | K9M_RS0106515 or metA [WP_002267181.1] | -
glycerol-3-phosphate dehydrogenase (NADP) | Glycerol 3-phosphate + NADP+ -> Dihydroxyacetone phosphate + H+ + NADPH | cytosol | 1.1.1.94 | K9M_RS0101325 or K9M_RS0101325 | -
Glycerophosphodiester phosphodiesterase (Glycerophosphoethanolamine) | sn-Glycero-3-phosphoethanolamine + H2O -> Ethanolamine + Glycerol 3-phosphate + H+ | cytosol | 3.1.4.46 | WP_019313568.1 or K9M_RS0106110 or K9M_RS0103230 | -
Glycerophosphodiester phosphodiesterase (Glycerophosphoglycerol) | Glycerophosphoglycerol + H2O -> Glycerol 3-phosphate + Glycerol + H+ | cytosol | 3.1.4.46 | WP_019313568.1 or K9M_RS0106110 or K9M_RS0103230 | -
anteisopentadecanoyl-Diacylglycerol kinase | 1,2-Dianteisopentadecanoyl-sn-glycerol + ATP -> ADP + H+ + 1,2-dianteisopentadecanoyl-sn-glycerol 3-phosphate (12-methyl-tetradecanoyl, anteiso-C15) | cytosol | 2.7.1.107 | I6L88_RS02015 [WP_002262954.1] or K9M_RS0107190 | -
isohexadecanoyl-Diacylglycerol kinase | 1,2-Diisohexadecanoyl-sn-glycerol + ATP -> ADP + H+ + 1,2-diisohexadecanoyl-sn-glycerol 3-phosphate (14-methyl-pentadecanoyl, iso-C16) | cytosol | 2.7.1.107 | K9M_RS0107190 or I6L88_RS02015 [WP_002262954.1] | -
isopentadecanoyl-Diacylglycerol kinase | 1,2-Diisopentadecanoyl-sn-glycerol + ATP -> ADP + H+ + 1,2-diisopentadecanoyl-sn-glycerol 3-phosphate (13-methyl-tetradecanoyl, iso-C15) | cytosol | 2.7.1.107 | K9M_RS0107190 or I6L88_RS02015 [WP_002262954.1] | -
isotetradecanoyl-Diacylglycerol kinase | 1,2-Diisotetradecanoyl-sn-glycerol + ATP -> ADP + H+ + 1,2-diisotetradecanoyl-sn-glycerol 3-phosphate (12-methyl-tridecanoyl, iso-C14) | cytosol | 2.7.1.107 | I6L88_RS02015 [WP_002262954.1] or K9M_RS0107190 | -
Lysolecithin 2,3-acylmutase | 2-Acyl-Sn-Glycero-3-Phosphocholine <-> lysophosphatidylcholine | cytosol | - | glmM [WP_002267731.1] or K9M_RS0106340 | -
Phosphoethanolamine Cytidyltransferase | CTP + O-phosphonatoethanaminium(1-) + H+ -> CDP-ethanolamine(1-) + Diphosphate | cytosol | 2.7.7.14 | K9M_RS0107960 | -
Alkyl Acylglycerol Phosphoethanolamine Transferase | 1-alkyl 2-acylglycerol + CDP-ethanolamine(1-) + H+ -> 1-alkyl 2-acylglycerol 3-phosphoethanolamine + CMP + H2O | cytosol | - | WP_019313519.1 or K9M_RS0101970 | -

Subsystem: Glycerophospholipid metabolism